Nitrogen metabolism in Rahnella aquatilis (strain ATCC 33071 / DSM 4594 / JCM 1683 / NBRC 105701 / NCIMB 13365 / CIP 78.65)
Subsystem of Path2Models BMID000000140920, a genome-scale metabolic model of Rahnella aquatilis (strain ATCC 33071 / DSM 4594 / JCM 1683 / NBRC 105701 / NCIMB 13365 / CIP 78.65). It holds 18 reactions and 25 genes.
The model assigns no subsystems; reactions are grouped by the KEGG pathway of their KEGG reaction, so a group may be only a fragment of its pathway. Arrows are two-way because the pipeline did not curate directions.

1. L-Glutamate:ammonia ligase (ADP-forming), EC 6.3.1.2
   H(+) + L-glutamine zwitterion + ADP + phosphate <-> NH4(+) + ATP + L-glutamate  (intracellular)
   Genes: Rahaq2_4503 or Rahaq2_3634

2. L-Glutamate:NADP+ oxidoreductase (transaminating), EC 1.4.1.13
   H(+) + 2-oxoglutarate + L-glutamine zwitterion + NADPH <-> NADP(+) + 2 L-glutamate  (intracellular)
   Genes: Rahaq2_4058 or Rahaq2_4059 or Rahaq2_0603 or Rahaq2_3219

3. L-glutamate:NAD+ oxidoreductase (transaminating), EC 1.4.1.14
   H(+) + NADH(2-) + 2-oxoglutarate + L-glutamine zwitterion <-> NAD(+) + 2 L-glutamate  (intracellular)
   Genes: Rahaq2_4058 or Rahaq2_4059 or Rahaq2_0603 or Rahaq2_3219

4. L-Glutamate:NADP+ oxidoreductase (deaminating), EC 1.4.1.13, 1.4.1.2, 1.4.1.3, 1.4.1.4
   H2O + NADP(+) + L-glutamate <-> H(+) + NH4(+) + 2-oxoglutarate + NADPH  (intracellular)
   Genes: Rahaq2_0603 or Rahaq2_4058 or Rahaq2_4059

5. L-glutamate:NAD+ oxidoreductase (deaminating), EC 1.4.1.2, 1.4.1.3, 1.4.1.4
   H2O + NAD(+) + L-glutamate <-> H(+) + NADH(2-) + NH4(+) + 2-oxoglutarate  (intracellular)
   Genes: Rahaq2_0603 or Rahaq2_4058 or Rahaq2_4059

6. NIRBD-RXN.c, EC 1.6.6.-, 1.7.1.4
   5 H(+) + 3 NADH(2-) + nitrite <-> NH4(+) + 2 H2O + 3 NAD(+)  (intracellular)
   Genes: Rahaq2_0295 or Rahaq2_0296 or Rahaq2_2234

7. nitrite:NAD+ oxidoreductase, EC 1.17.3.2, 1.7.1.1, 1.7.1.2
   H(+) + NADH(2-) + nitrate <-> nitrite + H2O + NAD(+)  (intracellular)
   Genes: Rahaq2_2235 or Rahaq2_2503 or Rahaq2_2504 or Rahaq2_2505 or Rahaq2_2506

8. nitrite:acceptor oxidoreductase, EC 1.7.99.4
   nitrite + H2O + an oxidized electron acceptor <-> nitrate + AH2  (intracellular)
   Genes: Rahaq2_2235 or Rahaq2_2503 or Rahaq2_2504 or Rahaq2_2505 or Rahaq2_2506

9. nitrite:ferredoxin oxidoreductase, EC 1.7.7.2
   nitrite + 2 oxidized ferredoxin + H2O <-> 2 reduced ferredoxin + nitrate  (intracellular)
   Genes: Rahaq2_2235 or Rahaq2_2503 or Rahaq2_2504 or Rahaq2_2505 or Rahaq2_2506

10. reduced ferredoxin:dinitrogen oxidoreductase (ATP-hydrolysing), EC 1.18.6.1
   8 H(+) + 8 reduced ferredoxin + 16 H2O + 16 ATP + dinitrogen <-> 2 NH4(+) + 8 oxidized ferredoxin + 16 ADP + 16 phosphate + H2  (intracellular)
   Genes: Rahaq2_5099 or Rahaq2_5109 or Rahaq2_5110 or Rahaq2_5111 or Rahaq2_3208 or Rahaq2_5092

11. Ammonia:ferredoxin oxidoreductase, EC 1.7.7.1
   7 H(+) + nitrite + 6 reduced ferredoxin <-> NH4(+) + 6 oxidized ferredoxin + 2 H2O  (intracellular)
   Genes: Rahaq2_0295 or Rahaq2_0296 or Rahaq2_2234

12. Nitrite reductase (NAD(P)H), EC 1.7.1.4
   5 H(+) + nitrite + 3 NADPH <-> NH4(+) + 2 H2O + 3 NADP(+)  (intracellular)
   Genes: Rahaq2_0295 or Rahaq2_0296 or Rahaq2_2234

13. nitrite:NADP+ oxidoreductase, EC 1.7.1.1, 1.7.1.2, 1.7.1.3
   H(+) + nitrate + NADPH <-> nitrite + H2O + NADP(+)  (intracellular)
   Genes: Rahaq2_2235 or Rahaq2_2503 or Rahaq2_2504 or Rahaq2_2505 or Rahaq2_2506

14. ammonia:ferricytochrome-c oxidoreductase, EC 1.7.2.2
   6 H(+) + nitrite + 6 ferrocytochrome c <-> NH4(+) + 2 H2O + 6 ferricytochrome c  (intracellular)
   Genes: Rahaq2_0295 or Rahaq2_0296 or Rahaq2_2234

15. Reduced flavodoxin:dinitrogen oxidoreductase (ATP-hydrolysing), EC 1.19.6.1
   H2O + ATP + 6 a reduced flavodoxin + dinitrogen <-> 2 NH4(+) + 6 an oxidized flavodoxin + ADP + phosphate  (intracellular)
   Genes: Rahaq2_3208 or Rahaq2_5092 or Rahaq2_5109 or Rahaq2_5110 or Rahaq2_5111 or Rahaq2_5099

16. Carbon-dioxide:ammonia ligase (ADP-forming,carbamate-phosphorylating), EC 6.3.4.16
   3 H(+) + carbamoyl phosphate(2-) + 2 ADP + phosphate <-> CO(2) + NH4(+) + H2O + 2 ATP  (intracellular)
   Genes: Rahaq2_0323 or Rahaq2_4002

17. carbonate hydro-lyase (carbon-dioxide-forming), EC 1.6.5.4, 4.2.1.1
   H(+) + bicarbonate <-> CO(2) + H2O  (intracellular)
   Genes: Rahaq2_0174 or Rahaq2_3763 or Rahaq2_4128

18. ATP:carbamate phosphotransferase, EC 2.7.2.2, 6.3.4.16
   ATP + carbamate <-> carbamoyl phosphate(2-) + ADP  (intracellular)
   Genes: Rahaq2_0323 or Rahaq2_4002

Genes: Rahaq2_4058, Rahaq2_4059, Rahaq2_0603, Rahaq2_3219, Rahaq2_4503, Rahaq2_3634, Rahaq2_2235, Rahaq2_2503, Rahaq2_2504, Rahaq2_2505, Rahaq2_2506, Rahaq2_0295, Rahaq2_0296, Rahaq2_2234, Rahaq2_5099, Rahaq2_5109, Rahaq2_5110, Rahaq2_5111, Rahaq2_3208, Rahaq2_5092, Rahaq2_0174, Rahaq2_3763, Rahaq2_4128, Rahaq2_0323, Rahaq2_4002